even iso-branched-chain fatty acid biosynthesis in an organism or community that the file does not name
Subsystem of SRR22360817_bin.3 (ParkinsonLab/Chicken_microbiome), a genome-scale metabolic model of an organism or community that the file does not name. It holds 28 reactions and 3 genes.
The model file names no subsystems; reactions are grouped by the subsystem or pathway that their identifiers have in BiGG, VMH, KEGG or MetaCyc, so a group may be only a fragment of its pathway.

- H+ + NADH + But-2-enoyl-[acyl-carrier protein] => NAD + Butyryl-ACP in the cytosol. Butyryl-[acyl-carrier protein]:malonyl-CoA C-acyltransferase(decarboxylating, oxoacyl- and enoyl-reducing) (EC 1.3.1.9), encoded by k141_205133_522_1286. KEGG R04429; MetaNetX MNXR108883.
- H+ + NADH + (2E)-Tetradecenoyl-[acp] => NAD + Myristoyl-ACP in the cytosol. Tetradecanoyl-[acyl-carrier protein]:malonyl-CoA C-acyltransferase(decarboxylating, oxoacyl- and enoyl-reducing) (EC 1.3.1.9), encoded by k141_205133_522_1286. KEGG R04966; MetaNetX MNXR109255.
- H+ + NADH + (2E)-Dodecenoyl-[acp] => NAD + Dodecanoyl-ACP in the cytosol. Dodecanoyl-[acyl-carrier protein]:malonyl-CoA C-acyltransferase(decarboxylating, oxoacyl- and enoyl-reducing) (EC 1.3.1.9), encoded by k141_205133_522_1286. KEGG R04724; MetaNetX MNXR109080.
- H2O + Dodecanoyl-ACP => H+ + ACP + ddca in the cytosol. Dodecanoyl-[acyl-carrier-protein] hydrolase (EC 3.1.2.21), encoded by k141_2236_2363_219. KEGG R04014; MetaNetX MNXR108591.
- H+ + NADH + (2E)-Octenoyl-[acp] => NAD + Octanoyl-ACP in the cytosol. Octanoyl-[acyl-carrier protein]:malonyl-CoA C-acyltransferase(decarboxylating, oxoacyl- and enoyl-reducing) (EC 1.3.1.9), encoded by k141_205133_522_1286. KEGG R04958; MetaNetX MNXR109249.
- H+ + NADH + (2E)-Hexenoyl-[acp] => NAD + Hexanoyl-ACP in the cytosol. Hexanoyl-[acyl-carrier protein]:malonyl-CoA C-acyltransferase(decarboxylating, oxoacyl- and enoyl-reducing) (EC 1.3.1.9), encoded by k141_205133_522_1286. KEGG R04955; MetaNetX MNXR109246.
- H+ + NADH + (2E)-Decenoyl-[acp] => NAD + Decanoyl-ACP in the cytosol. Decanoyl-[acyl-carrier protein]:malonyl-CoA C-acyltransferase(decarboxylating, oxoacyl- and enoyl-reducing) (EC 1.3.1.9), encoded by k141_205133_522_1286. KEGG R04961; MetaNetX MNXR109252.
- H+ + NADH + (2E)-Hexadecenoyl-[acp] => NAD + hexadecanoyl-acp in the cytosol. Hexadecanoyl-[acyl-carrier protein]:malonyl-CoA C-acyltransferase(decarboxylating, oxoacyl- and enoyl-reducing) (EC 1.3.1.9), encoded by k141_205133_522_1286. KEGG R04969; MetaNetX MNXR109258.
- H+ + NADPH + (2E)-Tetradecenoyl-[acp] => NADP + Myristoyl-ACP in the cytosol. Tetradecanoyl-[acyl-carrier protein]:malonyl-CoA C-acyltransferase(decarboxylating, oxoacyl- and enoyl-reducing and thioester-hydrolysing) (EC 1.3.1.39, 1.3.1.10), encoded by k141_205133_525_1280. KEGG R04967; MetaNetX MNXR109256.
- H+ + NADPH + (2E)-Octenoyl-[acp] => NADP + Octanoyl-ACP in the cytosol. Octanoyl-[acyl-carrier protein]:malonyl-CoA C-acyltransferase(decarboxylating, oxoacyl- and enoyl-reducing and thioester-hydrolysing) (EC 1.3.1.39, 1.3.1.10), encoded by k141_205133_525_1280. KEGG R04959; MetaNetX MNXR109250.
- H+ + NADPH + But-2-enoyl-[acyl-carrier protein] => NADP + Butyryl-ACP in the cytosol. Butyryl-[acyl-carrier protein]:malonyl-CoA C-acyltransferase(decarboxylating, oxoacyl- and enoyl-reducing and thioester-hydrolysing) (EC 1.3.1.39, 1.3.1.10), encoded by k141_205133_525_1280. KEGG R04430; MetaNetX MNXR108884.
- H+ + NADPH + (2E)-Hexadecenoyl-[acp] => NADP + hexadecanoyl-acp in the cytosol. Hexadecanoyl-[acyl-carrier protein:malonyl-CoA C-acyltransferase(decarboxylating, oxoacyl- and enoyl-reducing and thioester-hydrolysing) (EC 1.3.1.39, 1.3.1.10), encoded by k141_205133_525_1280. KEGG R04970; MetaNetX MNXR109259.
- H+ + NADPH + (2E)-Dodecenoyl-[acp] => NADP + Dodecanoyl-ACP in the cytosol. Dodecanoyl-[acyl-carrier protein]: malonyl-CoA C-acyltransferase(decarboxylating, oxoacyl- and enoyl-reducing and thioester-hydrolysing) (EC 1.3.1.39, 1.3.1.10), encoded by k141_205133_525_1280. KEGG R04725; MetaNetX MNXR109081.
- H+ + NADPH + (2E)-Decenoyl-[acp] => NADP + Decanoyl-ACP in the cytosol. Decanoyl-[acyl-carrier protein]:malonyl-CoA C-acyltransferase(decarboxylating, oxoacyl- and enoyl-reducing and thioester-hydrolysing) (EC 1.3.1.39, 1.3.1.10), encoded by k141_205133_525_1280. KEGG R04962; MetaNetX MNXR109253.
- H+ + NADPH + (2E)-Hexenoyl-[acp] => NADP + Hexanoyl-ACP in the cytosol. Hexanoyl-[acyl-carrier protein]:oxoacyl- and enoyl-reducing and thioester-hydrolysing) (EC 1.3.1.39, 1.3.1.10), encoded by k141_205133_525_1280. KEGG R04956; MetaNetX MNXR109247.
- H+ + NADH + trans-2,3-Dehydroacyl-[acyl-carrier protein] => NAD + Acyl-[acyl-carrier protein] in the cytosol. acyl-[acyl-carrier-protein]:NAD+ oxidoreductase (EC 1.3.1.9), encoded by k141_205133_522_1286. KEGG R01403; MetaNetX MNXR106970.
- H+ + NADPH + trans-2,3-Dehydroacyl-[acyl-carrier protein] => NADP + Acyl-[acyl-carrier protein] in the cytosol. Acyl-[acyl-carrier protein]:NADP+ oxidoreductase (A-specific) (EC 1.3.1.39, 1.3.1.10), encoded by k141_205133_525_1280. KEGG R01404; MetaNetX MNXR106971.
- H+ + NADH + (2E)-Octadecenoyl-[acp] => NAD + Stearoyl-[acyl-carrier protein] in the cytosol. rxn07579 (EC 1.3.1.9), encoded by k141_205133_522_1286. KEGG R07765; MetaNetX MNXR111353.
- H+ + NADH + trans-3-cis-5-dodecenoyl-[acyl-carrier protein] <=> NAD + cis-dodec-5-enoyl-[acyl-carrier protein] in the cytosol. enoyl-[acyl-carrier-protein] reductase (NADH) (n-C12:1) (EC 1.3.1.9), encoded by k141_205133_522_1286.
- H+ + NADPH + trans-3-cis-5-dodecenoyl-[acyl-carrier protein] <=> NADP + cis-dodec-5-enoyl-[acyl-carrier protein] in the cytosol. enoyl-[acyl-carrier-protein] reductase (NADPH) (n-C12:1) (EC 1.3.1.39, 1.3.1.10), encoded by k141_205133_525_1280.
- H+ + NADH + trans-3-cis-7-myristoleoyl-[acyl-carrier protein] <=> NAD + Tetradecenoyl-ACP in the cytosol. enoyl-[acyl-carrier-protein] reductase (NADH) (n-C14:1) (EC 1.3.1.9), encoded by k141_205133_522_1286.
- H+ + NADPH + trans-3-cis-7-myristoleoyl-[acyl-carrier protein] <=> NADP + Tetradecenoyl-ACP in the cytosol. enoyl-[acyl-carrier-protein] reductase (NADPH) (n-C14:1) (EC 1.3.1.39, 1.3.1.10), encoded by k141_205133_525_1280.
- H+ + NADH + (2E)-Hexadecenoyl-[acp] => NAD + Palmitoyl-ACP in the cytosol. trans hexadecenoyl-[acp] reductase (EC 1.3.1.9), encoded by k141_205133_522_1286.
- H+ + NADPH + (2E)-Hexadecenoyl-[acp] <=> NADP + Palmitoyl-ACP in the cytosol. trans hexadecenoyl-[acp] reductase (NADPH, B-specific) (EC 1.3.1.39, 1.3.1.10), encoded by k141_205133_525_1280.
- H+ + NADH + trans-3-cis-9-palmitoleoyl-[acyl-carrier protein] <=> NAD + Hexadecenoyl-ACP in the cytosol. enoyl-[acyl-carrier-protein] reductase (NADH) (n-C16:1) (EC 1.3.1.9), encoded by k141_205133_522_1286.
- H+ + NADPH + trans-3-cis-9-palmitoleoyl-[acyl-carrier protein] <=> NADP + Hexadecenoyl-ACP in the cytosol. enoyl-[acyl-carrier-protein] reductase (NADPH) (n-C16:1) (EC 1.3.1.39, 1.3.1.10), encoded by k141_205133_525_1280.
- H+ + NADH + trans-3-cis-11-vacceoyl-[acyl-carrier protein] <=> NAD + Octadecenoyl-ACP in the cytosol. enoyl-[acyl-carrier-protein] reductase (NADH) (n-C18:1) (EC 1.3.1.9), encoded by k141_205133_522_1286.
- H+ + NADPH + trans-3-cis-11-vacceoyl-[acyl-carrier protein] <=> NADP + Octadecenoyl-ACP in the cytosol. enoyl-[acyl-carrier-protein] reductase (NADPH) (n-C18:1) (EC 1.3.1.39, 1.3.1.10), encoded by k141_205133_525_1280.

Genes: k141_205133_522_1286, k141_205133_525_1280, k141_2236_2363_219